Path2Models BMID000000141094: D-Glutamine and D-glutamate metabolism
Organism: Burkholderia cepacia (strain J2315 / LMG 16656)
7 reactions and 25 genes.
The model assigns no subsystems; reactions are grouped by the KEGG pathway of their KEGG reaction, so a group may be only a fragment of its pathway. Arrows are two-way because the pipeline did not curate directions.

1. L-Glutamine amidohydrolase, EC 1.4.1.13, 1.4.7.1, 3.5.1.2, 3.5.1.38, 4.3.3.6, 6.3.5.4, 6.3.5.5
   H2O + L-glutamine zwitterion <=> NH4(+) + L-glutamate  (intracellular)
   Genes: BCAM2176 or BCAL0600 or BCAL2224 or BCAL2238 or BCAM2094 or MetaCyc_GJI4_5673_MONOMER or MetaCyc_GJI4_1873_MONOMER or MetaCyc_GJI4_3409_MONOMER or MetaCyc_GJI4_5805_MONOMER or MetaCyc_GJI4_310_MONOMER or MetaCyc_GJI4_311_MONOMER or MetaCyc_GJI4_1290_MONOMER or MetaCyc_GJI4_1292_MONOMER

2. L-glutamate:NAD+ oxidoreductase (deaminating), EC 1.4.1.2, 1.4.1.3, 1.4.1.4
   H2O + NAD(+) + L-glutamate <=> H(+) + NADH(2-) + NH4(+) + 2-oxoglutarate  (intracellular)
   Genes: BCAM1822 or BCAL3359 or BCAL0290 or BCAS0734 or MetaCyc_GJI4_5452_MONOMER

3. L-Glutamate:NADP+ oxidoreductase (deaminating), EC 1.4.1.13, 1.4.1.2, 1.4.1.3, 1.4.1.4
   H2O + NADP(+) + L-glutamate <=> H(+) + NH4(+) + 2-oxoglutarate + NADPH  (intracellular)
   Genes: BCAL3359 or BCAL0290 or BCAM1822 or BCAS0734 or MetaCyc_GJI4_3409_MONOMER or MetaCyc_GJI4_311_MONOMER or MetaCyc_GJI4_3439_MONOMER

4. D-Glutamine amidohydrolase, EC 3.5.1.2, 3.5.1.35, 3.5.1.38
   NH4(+) + D-glutamate <=> D-glutamine + H2O  (intracellular)
   Genes: BCAM2176

5. glutamate racemase, EC 5.1.1.3
   L-glutamate <=> D-glutamate  (intracellular)
   Genes: BCAL2289 or MetaCyc_GJI4_2337_MONOMER

6. UDP-N-acetylmuramoyl-L-alanine:D-glutamate ligase(ADP-forming), EC 6.3.2.9
   H(+) + ADP + phosphate + UDP-N-acetylmuramoyl-L-alanyl-D-glutamate(4-) <=> UDP-N-acetylmuramoyl-L-alaninate(3-) + ATP + D-glutamate  (intracellular)
   Genes: BCAL3464 or MetaCyc_GJI4_3545_MONOMER

7. UDP-N-acetylmuramate:L-alanine ligase (ADP-forming), EC 6.3.2.8
   H(+) + UDP-N-acetylmuramoyl-L-alaninate(3-) + ADP + phosphate <=> ATP + L-alanine zwitterion + UDP-N-acetyl-alpha-D-muramate  (intracellular)
   Genes: BCAL3461 or MetaCyc_GJI4_3542_MONOMER

Genes: BCAM1822, BCAL3359, BCAL0290, BCAS0734, MetaCyc_GJI4_5452_MONOMER, MetaCyc_GJI4_3409_MONOMER, MetaCyc_GJI4_311_MONOMER, MetaCyc_GJI4_3439_MONOMER, BCAM2176, BCAL0600, BCAL2224, BCAL2238, BCAM2094, MetaCyc_GJI4_5673_MONOMER, MetaCyc_GJI4_1873_MONOMER, MetaCyc_GJI4_5805_MONOMER, MetaCyc_GJI4_310_MONOMER, MetaCyc_GJI4_1290_MONOMER, MetaCyc_GJI4_1292_MONOMER, BCAL3461, MetaCyc_GJI4_3542_MONOMER, BCAL3464, MetaCyc_GJI4_3545_MONOMER, BCAL2289, MetaCyc_GJI4_2337_MONOMER